# Biosynthesis of secondary metabolites - Vreelandella sp. SM1641 (part 2 of 3)
KEGG pathway vrs01110
Organism: Vreelandella sp. SM1641 (Prokaryotes > Bacteria > other Gammaproteobacteria > Vreelandella)
Derived from the reference map by orthology, which does not show that the pathway is active here.

Menaquinone biosynthesis, chorismate (+ polyprenyl-PP) => menaquinol (module M00116, partly present)
5) 2-Succinylbenzoate <=> 2-Succinylbenzoyl-CoA. ATP + 2-Succinylbenzoate + CoA <=> AMP + Diphosphate + 2-Succinylbenzoyl-CoA (R04030, EC 6.2.1.26). Catalysed by o-succinylbenzoate---CoA ligase: menE (V8F66_18550).
6) 2-Succinylbenzoyl-CoA <=> 1,4-Dihydroxy-2-naphthoyl-CoA. 2-Succinylbenzoyl-CoA <=> 1,4-Dihydroxy-2-naphthoyl-CoA + H2O (R07263, EC 4.1.3.36). Catalysed by naphthoate synthase: menB (V8F66_18560).
7) 1,4-Dihydroxy-2-naphthoyl-CoA <=> 1,4-Dihydroxy-2-naphthoate. Reaction R07262. No gene is listed for this step.
8) 1,4-Dihydroxy-2-naphthoate + all-trans-Polyprenyl diphosphate <=> Demethylmenaquinol. all-trans-Polyprenyl diphosphate + 1,4-Dihydroxy-2-naphthoate <=> Demethylmenaquinol + Diphosphate + CO2 (R10757, EC 2.5.1.74). Catalysed by 1,4-dihydroxy-2-naphthoate polyprenyltransferase: V8F66_18605.
9) Demethylmenaquinol <=> Menaquinol. Demethylmenaquinol + S-Adenosyl-L-methionine <=> Menaquinol + S-Adenosyl-L-homocysteine (R09736, EC 2.1.1.163). Catalysed by demethylmenaquinone methyltransferase / 2-methoxy-6-polyprenyl-1,4-benzoquinol methylase: ubiE.

C5 isoprenoid biosynthesis, non-mevalonate pathway (module M00096, partly present)
1) D-Glyceraldehyde 3-phosphate + Pyruvate <=> 1-Deoxy-D-xylulose 5-phosphate. Pyruvate + D-Glyceraldehyde 3-phosphate <=> 1-Deoxy-D-xylulose 5-phosphate + CO2 (R05636, EC 2.2.1.7). Catalysed by 1-deoxy-D-xylulose-5-phosphate synthase: dxs (V8F66_20150).
2) 1-Deoxy-D-xylulose 5-phosphate <=> 2-C-Methyl-D-erythritol 4-phosphate. 2-C-Methyl-D-erythritol 4-phosphate + NADP+ <=> 1-Deoxy-D-xylulose 5-phosphate + NADPH + H+ (R05688, EC 1.1.1.267). Catalysed by 1-deoxy-D-xylulose-5-phosphate reductoisomerase: ispC (V8F66_02485).
3) 2-C-Methyl-D-erythritol 4-phosphate <=> 4-(Cytidine 5'-diphospho)-2-C-methyl-D-erythritol. 2-C-Methyl-D-erythritol 4-phosphate + CTP <=> 4-(Cytidine 5'-diphospho)-2-C-methyl-D-erythritol + Diphosphate (R05633, EC 2.7.7.60). Catalysed by 2-C-methyl-D-erythritol 4-phosphate cytidylyltransferase: ispD (V8F66_15815).
4) 4-(Cytidine 5'-diphospho)-2-C-methyl-D-erythritol <=> 2-Phospho-4-(cytidine 5'-diphospho)-2-C-methyl-D-erythritol. 4-(Cytidine 5'-diphospho)-2-C-methyl-D-erythritol + ATP <=> 2-Phospho-4-(cytidine 5'-diphospho)-2-C-methyl-D-erythritol + ADP (R05634, EC 2.7.1.148). Catalysed by 4-diphosphocytidyl-2-C-methyl-D-erythritol kinase: ispE (V8F66_14430).
5) 2-Phospho-4-(cytidine 5'-diphospho)-2-C-methyl-D-erythritol <=> 2-C-Methyl-D-erythritol 2,4-cyclodiphosphate. 2-Phospho-4-(cytidine 5'-diphospho)-2-C-methyl-D-erythritol <=> 2-C-Methyl-D-erythritol 2,4-cyclodiphosphate + CMP (R05637, EC 4.6.1.12). Catalysed by 2-C-methyl-D-erythritol 2,4-cyclodiphosphate synthase: ispF (V8F66_15810).
6) 2-C-Methyl-D-erythritol 2,4-cyclodiphosphate <=> 1-Hydroxy-2-methyl-2-butenyl 4-diphosphate. 2-C-Methyl-D-erythritol 2,4-cyclodiphosphate + 2 Reduced ferredoxin <=> 1-Hydroxy-2-methyl-2-butenyl 4-diphosphate + H2O + 2 Oxidized ferredoxin (R08689, EC 1.17.7.1). Catalysed by (E)-4-hydroxy-3-methylbut-2-enyl-diphosphate synthase: ispG (V8F66_03055). Alternatively: 1-Hydroxy-2-methyl-2-butenyl 4-diphosphate + H2O + Oxidized flavodoxin <=> 2-C-Methyl-D-erythritol 2,4-cyclodiphosphate + Reduced flavodoxin (R10859, EC 1.17.7.3). Catalysed by (E)-4-hydroxy-3-methylbut-2-enyl-diphosphate synthase: ispG.
7) 1-Hydroxy-2-methyl-2-butenyl 4-diphosphate <=> Isopentenyl diphosphate. 1-Hydroxy-2-methyl-2-butenyl 4-diphosphate + 2 Reduced ferredoxin + 2 H+ <=> Isopentenyl diphosphate + 2 Oxidized ferredoxin + H2O (R05884, EC 1.17.7.4). Catalysed by 4-hydroxy-3-methylbut-2-en-1-yl diphosphate reductase: ispH (V8F66_17585).
8) Isopentenyl diphosphate <=> Dimethylallyl diphosphate. Reaction R01123. No gene is listed for this step.

Lysine biosynthesis, DAP aminotransferase pathway, aspartate => lysine (module M00527, partly present)
1) L-Aspartate <=> 4-Phospho-L-aspartate. Reaction R00480 (V8F66_03640), as in step 1 of module M00018.
2) 4-Phospho-L-aspartate <=> L-Aspartate 4-semialdehyde. Reaction R02291 (asd), as in step 2 of module M00018.
3) L-Aspartate 4-semialdehyde <=> (2S,4S)-4-Hydroxy-2,3,4,5-tetrahydrodipicolinate. L-Aspartate 4-semialdehyde + Pyruvate <=> (2S,4S)-4-Hydroxy-2,3,4,5-tetrahydrodipicolinate + H2O (R10147, EC 4.3.3.7). Catalysed by 4-hydroxy-tetrahydrodipicolinate synthase: V8F66_14330, dapA (V8F66_16705).
4) (2S,4S)-4-Hydroxy-2,3,4,5-tetrahydrodipicolinate <=> 2,3,4,5-Tetrahydrodipicolinate. 2,3,4,5-Tetrahydrodipicolinate + NAD+ + H2O <=> (2S,4S)-4-Hydroxy-2,3,4,5-tetrahydrodipicolinate + NADH + H+ (R04198, EC 1.17.1.8). Catalysed by 4-hydroxy-tetrahydrodipicolinate reductase: dapB (V8F66_01490). Alternatively: 2,3,4,5-Tetrahydrodipicolinate + NADP+ + H2O <=> (2S,4S)-4-Hydroxy-2,3,4,5-tetrahydrodipicolinate + NADPH + H+ (R04199, EC 1.17.1.8). Catalysed by 4-hydroxy-tetrahydrodipicolinate reductase: dapB.
5) 2,3,4,5-Tetrahydrodipicolinate <=> LL-2,6-Diaminoheptanedioate. Reaction R07613. No gene is listed for this step.
6) LL-2,6-Diaminoheptanedioate <=> meso-2,6-Diaminoheptanedioate (R02735, EC 5.1.1.7). Catalysed by diaminopimelate epimerase: dapF (V8F66_20605).
7) meso-2,6-Diaminoheptanedioate <=> L-Lysine. meso-2,6-Diaminoheptanedioate <=> L-Lysine + CO2 (R00451, EC 4.1.1.20). Catalysed by diaminopimelate decarboxylase: lysA (V8F66_20610).

Trehalose biosynthesis, D-glucose-1P => trehalose (module M00565, partly present)
1) D-Glucose 1-phosphate <=> ADP-glucose. Reaction R00948. No gene is listed for this step.
2) ADP-glucose <=> Amylose. ADP-glucose + Amylose <=> ADP + Amylose (R02421, EC 2.4.1.21). Catalysed by starch synthase: glgA (V8F66_16050).
3) Amylose <=> Starch (R02110, EC 2.4.1.18). Catalysed by 1,4-alpha-glucan branching enzyme: glgB (V8F66_16090).
4) Starch <=> Maltodextrin. Starch + n H2O <=> (n+1) Maltodextrin (R11261, EC 3.2.1.68). Catalysed by isoamylase: glgX (V8F66_16075).
5) Maltodextrin <=> 1-alpha-D-[(1->4)-alpha-D-Glucosyl](n-1)-alpha-D-glucopyranoside (R01824, EC 5.4.99.15). Catalysed by (1->4)-alpha-D-glucan 1-alpha-D-glucosylmutase: treY (V8F66_16065).
6) 1-alpha-D-[(1->4)-alpha-D-Glucosyl](n-1)-alpha-D-glucopyranoside <=> alpha,alpha-Trehalose. 1-alpha-D-[(1->4)-alpha-D-Glucosyl](n-1)-alpha-D-glucopyranoside + H2O <=> alpha,alpha-Trehalose + Maltodextrin (R11256, EC 3.2.1.141). Catalysed by maltooligosyltrehalose trehalohydrolase: treZ (V8F66_16055).

Ornithine-ammonia cycle (module M00978, partly present)
1) Ammonia <=> L-Glutamine. ATP + L-Glutamate + Ammonia <=> ADP + Orthophosphate + L-Glutamine (R00253, EC 6.3.1.2). Catalysed by glutamine synthetase: glnA (V8F66_01015).
2) L-Glutamine <=> Carbamoyl phosphate. 2 ATP + L-Glutamine + HCO3- + H2O <=> 2 ADP + Orthophosphate + L-Glutamate + Carbamoyl phosphate (R00575, EC 6.3.5.5). Catalysed by carbamoyl-phosphate synthase large subunit: carB (V8F66_01500); carbamoyl-phosphate synthase small subunit: carA (V8F66_01495).
3) Carbamoyl phosphate <=> L-Citrulline. Carbamoyl phosphate + L-Ornithine <=> Orthophosphate + L-Citrulline (R01398, EC 2.1.3.3). Catalysed by ornithine carbamoyltransferase: argF (V8F66_07580), V8F66_14765.
4) L-Citrulline <=> N-(L-Arginino)succinate. ATP + L-Citrulline + L-Aspartate <=> AMP + Diphosphate + N-(L-Arginino)succinate (R01954, EC 6.3.4.5). Catalysed by argininosuccinate synthase: V8F66_09910.
5) N-(L-Arginino)succinate <=> L-Arginine. N-(L-Arginino)succinate <=> Fumarate + L-Arginine (R01086, EC 4.3.2.1). Catalysed by argininosuccinate lyase: argH (V8F66_20620).
6) L-Arginine <=> CO2 + Ammonia. Reaction R13308. No gene is listed for this step.

C10-C20 isoprenoid biosynthesis, bacteria (module M00364, partly present)
1) Dimethylallyl diphosphate + Isopentenyl diphosphate <=> Geranyl diphosphate. Dimethylallyl diphosphate + Isopentenyl diphosphate <=> Diphosphate + Geranyl diphosphate (R01658, EC 2.5.1.1). Catalysed by geranylgeranyl diphosphate synthase, type II: V8F66_20145.
2) Geranyl diphosphate + Isopentenyl diphosphate <=> trans,trans-Farnesyl diphosphate. Geranyl diphosphate + Isopentenyl diphosphate <=> Diphosphate + trans,trans-Farnesyl diphosphate (R02003, EC 2.5.1.10). Catalysed by geranylgeranyl diphosphate synthase, type II: V8F66_20145.
3) trans,trans-Farnesyl diphosphate + Isopentenyl diphosphate <=> Geranylgeranyl diphosphate. trans,trans-Farnesyl diphosphate + Isopentenyl diphosphate <=> Diphosphate + Geranylgeranyl diphosphate (R02061, EC 2.5.1.29). Catalysed by geranylgeranyl diphosphate synthase, type II: V8F66_20145.

Tyrosine biosynthesis, chorismate => arogenate => tyrosine (module M00040, partly present)
1) Chorismate <=> Prephenate (R01715, EC 5.4.99.5). Catalysed by chorismate mutase / prephenate dehydratase: pheA (V8F66_10030).
2) Prephenate <=> L-Arogenate. Reaction R01731. No gene is listed for this step.
3) L-Arogenate <=> L-Tyrosine. L-Arogenate + NAD+ <=> L-Tyrosine + CO2 + NADH + H+ (R00732, EC 1.3.1.43). Catalysed by cyclohexadieny/prephenate dehydrogenase / 3-phosphoshikimate 1-carboxyvinyltransferase: V8F66_10035.

Further reactions
- 3-Oxo-OPC8-CoA <=> OPC6-CoA. OPC6-CoA + Acetyl-CoA <=> CoA + 3-Oxo-OPC8-CoA (R07891, EC 2.3.1.16). Catalysed by acetyl-CoA acyltransferase: V8F66_01150, fadA (V8F66_13040).
- 3-Oxo-OPC6-CoA <=> OPC4-CoA. OPC4-CoA + Acetyl-CoA <=> CoA + 3-Oxo-OPC6-CoA (R07895, EC 2.3.1.16). Catalysed by acetyl-CoA acyltransferase: V8F66_01150, fadA.
- 3-Oxo-OPC4-CoA <=> (+)-7-Isojasmonic acid CoA. (+)-7-Isojasmonic acid CoA + Acetyl-CoA <=> CoA + 3-Oxo-OPC4-CoA (R07899, EC 2.3.1.16). Catalysed by acetyl-CoA acyltransferase: V8F66_01150, fadA.
- Acetyl-CoA <=> Acetoacetyl-CoA. 2 Acetyl-CoA <=> CoA + Acetoacetyl-CoA (R00238, EC 2.3.1.16, 2.3.1.9). Catalysed by acetyl-CoA C-acetyltransferase: V8F66_01625, V8F66_13190, V8F66_21120, V8F66_22420; acetyl-CoA acyltransferase: V8F66_01150, fadA.
- (S)-3-Hydroxy-3-methylglutaryl-CoA <=> (R)-Mevalonate. (R)-Mevalonate + CoA + 2 NAD+ <=> (S)-3-Hydroxy-3-methylglutaryl-CoA + 2 NADH + 2 H+ (R02081, EC 1.1.1.88). Catalysed by hydroxymethylglutaryl-CoA reductase: V8F66_18025.
- trans-Anhydromevalonate 5-phosphate <=> Isopentenyl phosphate. trans-Anhydromevalonate 5-phosphate <=> Isopentenyl phosphate + CO2 (R12895, EC 4.1.1.126). Catalysed by flavin prenyltransferase: V8F66_12320.
- (5S,6S)-6-Amino-5-hydroxycyclohexa-1,3-diene-1-carboxylate <=> (1R,6S)-6-Amino-5-oxocyclohex-2-ene-1-carboxylate (R09707, EC 5.3.3.17). Catalysed by trans-2,3-dihydro-3-hydroxyanthranilate isomerase: V8F66_18450.
- D-Fructose 6-phosphate <=> D-Mannose 6-phosphate. D-Mannose 6-phosphate <=> D-Fructose 6-phosphate (R00772, EC 5.3.1.8). Catalysed by mannose-1-phosphate guanylyltransferase / mannose-6-phosphate isomerase: V8F66_05490.
- D-Mannose 6-phosphate <=> D-Mannose 1-phosphate (R01818, EC 5.4.2.8). Catalysed by phosphomannomutase / phosphoglucomutase: V8F66_02360.
- D-Mannose 1-phosphate <=> GDP-mannose. GTP + D-Mannose 1-phosphate <=> Diphosphate + GDP-mannose (R00885, EC 2.7.7.13). Catalysed by mannose-1-phosphate guanylyltransferase / mannose-6-phosphate isomerase: V8F66_05490.
- Anthranilate <=> Anthraniloyl-CoA. ATP + Anthranilate + CoA <=> AMP + Diphosphate + Anthraniloyl-CoA (R00982, EC 6.2.1.32). Catalysed by 2-aminobenzoate-CoA ligase: V8F66_17360.
- Anthraniloyl-CoA <=> 2-Methylquinolin-4-ol. Anthraniloyl-CoA + 2 Malonyl-CoA <=> 2-Methylquinolin-4-ol + 3 CO2 + 3 CoA (R12049, EC 2.3.1.-). Catalysed by acyl carrier protein: acpP (V8F66_08620).
- Indoleglycerol phosphate <=> Indole. Indoleglycerol phosphate <=> Indole + D-Glyceraldehyde 3-phosphate (R02340, EC 4.2.1.20). Catalysed by tryptophan synthase alpha chain: trpA; tryptophan synthase beta chain: trpB.
- L-Methionine <=> S-Adenosyl-L-methionine. Orthophosphate + Diphosphate + S-Adenosyl-L-methionine <=> ATP + L-Methionine + H2O (R00177, EC 2.5.1.6). Catalysed by S-adenosylmethionine synthetase: metK (V8F66_01815).
- L-4-Hydroxyphenylglycine + L-Arginine + L-Serine <=> Nocardicin G. 5 ATP + 3 L-4-Hydroxyphenylglycine + L-Arginine + L-Serine + H2O <=> 5 AMP + 5 Diphosphate + Nocardicin G + L-4-Hydroxyphenylglycyl-L-arginine (R10880). Catalysed by MbtH protein: V8F66_04595.
- L-Serine <=> O-Acetyl-L-serine. L-Serine + Acetyl-CoA <=> O-Acetyl-L-serine + CoA (R00586, EC 2.3.1.30). Catalysed by serine O-acetyltransferase: cysE (V8F66_03095).
- N6-Hydroxy-L-lysine <=> N6-Acetyl-N6-hydroxy-L-lysine. Acetyl-CoA + N6-Hydroxy-L-lysine <=> CoA + N6-Acetyl-N6-hydroxy-L-lysine (R03168, EC 2.3.1.102). Catalysed by acetyl CoA:N6-hydroxylysine acetyl transferase: V8F66_04645.
- Prephenate <=> Phenylpyruvate. Prephenate <=> Phenylpyruvate + H2O + CO2 (R01373, EC 4.2.1.51). Catalysed by chorismate mutase / prephenate dehydratase: pheA.
- Phenylpyruvate <=> L-Phenylalanine. L-Phenylalanine + 2-Oxoglutarate <=> Phenylpyruvate + L-Glutamate (R00694, EC 2.6.1.1, 2.6.1.9). Catalysed by aspartate aminotransferase: V8F66_11915; histidinol-phosphate aminotransferase: V8F66_03275, hisC.
- L-Arogenate <=> L-Phenylalanine. L-Arogenate <=> L-Phenylalanine + H2O + CO2 (R00691, EC 4.2.1.51). Catalysed by chorismate mutase / prephenate dehydratase: pheA.
- L-Glutamate + L-Cysteine => gamma-L-Glutamyl-L-cysteine. ATP + L-Glutamate + L-Cysteine <=> ADP + Orthophosphate + gamma-L-Glutamyl-L-cysteine (R00894, EC 6.3.2.2). Catalysed by glutamate---cysteine ligase: gshA (V8F66_17410).
- L-Histidine => Hercynine. L-Histidine + 3 S-Adenosyl-L-methionine + H+ <=> Hercynine + 3 S-Adenosyl-L-homocysteine (R01169, EC 2.1.1.44). Catalysed by L-histidine Nalpha-methyltransferase: egtD (V8F66_22970).
- trans,trans-Farnesyl diphosphate <=> di-trans,poly-cis-Undecaprenyl diphosphate. trans,trans-Farnesyl diphosphate + 8 Isopentenyl diphosphate <=> di-trans,poly-cis-Undecaprenyl diphosphate + 8 Diphosphate (R06447, EC 2.5.1.31). Catalysed by undecaprenyl diphosphate synthase: uppS (V8F66_02475).
- trans,trans-Farnesyl diphosphate <=> all-trans-Octaprenyl diphosphate. trans,trans-Farnesyl diphosphate + 5 Isopentenyl diphosphate <=> all-trans-Octaprenyl diphosphate + 5 Diphosphate (R09248, EC 2.5.1.90). Catalysed by octaprenyl-diphosphate synthase: ispB (V8F66_01250).
- Acyl-carrier protein + Malonyl-CoA <=> Malonyl-[acyl-carrier protein]. Malonyl-CoA + Acyl-carrier protein <=> CoA + Malonyl-[acyl-carrier protein] (R01626, EC 2.3.1.39). Catalysed by [acyl-carrier-protein] S-malonyltransferase: fabD (V8F66_08610).
- Acetyl-CoA <=> Malonyl-CoA. ATP + Acetyl-CoA + HCO3- <=> ADP + Orthophosphate + Malonyl-CoA (R00742, EC 6.4.1.2). Catalysed by acetyl-CoA carboxylase, biotin carboxylase subunit: accC (V8F66_09875); acetyl-CoA carboxylase carboxyl transferase subunit alpha: accA (V8F66_02535); acetyl-CoA carboxylase carboxyl transferase subunit beta: accD (V8F66_11965); acetyl-CoA carboxylase biotin carboxyl carrier protein: accB (V8F66_09880).
- Acetaldehyde <=> Acetate. Acetaldehyde + NAD+ + H2O <=> Acetate + NADH + H+ (R00710, EC 1.2.1.3). Catalysed by aldehyde dehydrogenase (NAD+): V8F66_14260, V8F66_18910, V8F66_21485; alcohol / (R,R)-butanediol / aldehyde dehydrogenase: V8F66_05165.
- Acetate <=> Acetyl-CoA. ATP + Acetate + CoA <=> AMP + Diphosphate + Acetyl-CoA (R00235, EC 6.2.1.1). Catalysed by acetyl-CoA synthetase: V8F66_13180, acs (V8F66_16630).
- Propanoyl-CoA + Acetyl-CoA <=> 2-Methylacetoacetyl-CoA. Propanoyl-CoA + Acetyl-CoA <=> CoA + 2-Methylacetoacetyl-CoA (R00927, EC 2.3.1.16). Catalysed by acetyl-CoA acyltransferase: V8F66_01150, fadA.
- Acetaldehyde <=> Acetate. Acetaldehyde + NADP+ + H2O <=> Acetate + NADPH + H+ (R00711, EC 1.2.1.-). Catalysed by aldehyde dehydrogenase: V8F66_16175.
- Malonyl-CoA <=> Dodecanoyl-[acyl-carrier protein]. Malonyl-CoA + Acetyl-CoA <=> Dodecanoyl-[acyl-carrier protein] (R11671). Catalysed by 3-oxoacyl-[acyl-carrier protein] reductase: V8F66_04040, V8F66_06365, fabG (V8F66_08615), V8F66_09785, V8F66_10420, V8F66_17885, V8F66_20935, V8F66_22410; enoyl-[acyl-carrier protein] reductase I: fabI (V8F66_22395); [acyl-carrier-protein] S-malonyltransferase: fabD.
- 4-Hydroxybenzoyl-CoA <=> 4-Hydroxybenzoate. 4-Hydroxybenzoyl-CoA + H2O <=> 4-Hydroxybenzoate + CoA (R01301, EC 3.1.2.23). Catalysed by 4-hydroxybenzoyl-CoA thioesterase: V8F66_17390, V8F66_21015.
- L-Aspartate <=> Oxaloacetate. L-Aspartate + 2-Oxoglutarate <=> Oxaloacetate + L-Glutamate (R00355, EC 2.6.1.1). Catalysed by aspartate aminotransferase: V8F66_11915.
- Oxaloacetate <=> Phosphoenolpyruvate. ATP + Oxaloacetate <=> ADP + Phosphoenolpyruvate + CO2 (R00341, EC 4.1.1.49). Catalysed by phosphoenolpyruvate carboxykinase (ATP): V8F66_06725.
- Pyruvate <=> Phosphoenolpyruvate. ATP + Pyruvate + H2O <=> AMP + Phosphoenolpyruvate + Orthophosphate (R00199, EC 2.7.9.2). Catalysed by pyruvate, water dikinase: ppsA (V8F66_11720).
- Pyruvate <=> Phosphoenolpyruvate. ATP + Pyruvate <=> ADP + Phosphoenolpyruvate (R00200, EC 2.7.1.40). Catalysed by pyruvate kinase: pyk (V8F66_15110), pyk (V8F66_16270).
- Pyruvate <=> Acetyl-CoA. Pyruvate + CoA + NAD+ <=> Acetyl-CoA + CO2 + NADH + H+ (R00209, EC 1.2.1.104). Catalysed by pyruvate dehydrogenase E1 component: aceE (V8F66_16670); dihydrolipoyl dehydrogenase: lpdA, V8F66_10995; pyruvate dehydrogenase E2 component (dihydrolipoyllysine-residue acetyltransferase): aceF (V8F66_16665).
- 4-Coumarate <=> 4-Hydroxystyrene. 4-Coumarate <=> 4-Hydroxystyrene + CO2 (R02952, EC 4.1.1.102). Catalysed by flavin prenyltransferase: V8F66_12320.
- Sinapyl alcohol <=> Syringyl lignin (R03919, EC 1.11.1.21). Catalysed by catalase-peroxidase: katG (V8F66_19250).
- L-Tyrosine <=> 3-(4-Hydroxyphenyl)pyruvate. L-Tyrosine + 2-Oxoglutarate <=> 3-(4-Hydroxyphenyl)pyruvate + L-Glutamate (R00734, EC 2.6.1.1, 2.6.1.9). Catalysed by aspartate aminotransferase: V8F66_11915; histidinol-phosphate aminotransferase: V8F66_03275, hisC.
- Coniferyl alcohol <=> Guaiacyl lignin (R02596, EC 1.11.1.21). Catalysed by catalase-peroxidase: katG.
- 4-Coumaryl alcohol <=> p-Hydroxyphenyl lignin (R04007, EC 1.11.1.21). Catalysed by catalase-peroxidase: katG.
- Dimethylallyl diphosphate <=> tRNA containing 6-isopentenyladenosine. Dimethylallyl diphosphate + tRNA adenine <=> Diphosphate + tRNA containing 6-isopentenyladenosine (R01122, EC 2.5.1.75). Catalysed by tRNA dimethylallyltransferase: miaA (V8F66_08075).
- Dimethylallyl diphosphate <=> 1-Hydroxy-2-methyl-2-butenyl 4-diphosphate. Dimethylallyl diphosphate + 2 Oxidized ferredoxin + H2O <=> 1-Hydroxy-2-methyl-2-butenyl 4-diphosphate + 2 Reduced ferredoxin + 2 H+ (R08210, EC 1.17.7.4). Catalysed by 4-hydroxy-3-methylbut-2-en-1-yl diphosphate reductase: ispH.
- Menaquinone <=> Menaquinol. Menaquinone + H+ + NADH <=> Menaquinol + NAD+ (R02964, EC 1.6.5.2). Catalysed by NAD(P)H dehydrogenase (quinone): V8F66_14735; NAD(P)H dehydrogenase (quinone): wrbA (V8F66_10865), wrbA (V8F66_13880).
- Phylloquinol <=> Phylloquinone. Phylloquinone + NADH + H+ <=> Phylloquinol + NAD+ (R03816, EC 1.6.5.2). Catalysed by NAD(P)H dehydrogenase (quinone): V8F66_14735; NAD(P)H dehydrogenase (quinone): wrbA.
- Diacetyl <=> (S)-Acetoin. Diacetyl + NADH + H+ <=> (S)-Acetoin + NAD+ (R09078, EC 1.1.1.304). Catalysed by meso-butanediol dehydrogenase / (S,S)-butanediol dehydrogenase / diacetyl reductase: V8F66_07125.
- L-Valine <=> 3-Methyl-2-oxobutanoic acid. L-Valine + Pyruvate <=> 3-Methyl-2-oxobutanoic acid + L-Alanine (R01215, EC 2.6.1.66). Catalysed by alanine-synthesizing transaminase: V8F66_06255.
- 2-Oxoglutarate <=> Succinyl-CoA. 2-Oxoglutarate + CoA + NAD+ <=> Succinyl-CoA + CO2 + NADH + H+ (R08549, EC 1.2.1.105). Catalysed by 2-oxoglutarate dehydrogenase E1 component: V8F66_05870; dihydrolipoyl dehydrogenase: lpdA, V8F66_10995; 2-oxoglutarate dehydrogenase E2 component (dihydrolipoamide succinyltransferase): odhB (V8F66_05875).
- L-Glutamate <=> 2-Oxoglutarate. 2 L-Glutamate + NADP+ <=> L-Glutamine + 2-Oxoglutarate + NADPH + H+ (R00114, EC 1.4.1.13). Catalysed by glutamate synthase (NADPH) large chain: gltB (V8F66_03585); glutamate synthase (NADPH) small chain: V8F66_03590.
- L-Glutamate <=> L-Glutamyl 5-phosphate. ATP + L-Glutamate <=> ADP + L-Glutamyl 5-phosphate (R00239, EC 2.7.2.11). Catalysed by glutamate 5-kinase: proB (V8F66_01270).
- L-Glutamate <=> N-Acetyl-L-glutamate. Acetyl-CoA + L-Glutamate <=> CoA + N-Acetyl-L-glutamate (R00259, EC 2.3.1.1). Catalysed by glutamate N-acetyltransferase / amino-acid N-acetyltransferase: argJ (V8F66_08500); amino-acid N-acetyltransferase: argA (V8F66_03805); N-acetylglutamate synthase: V8F66_14145.
- N-Acetyl-L-glutamate <=> N-Acetyl-L-glutamate 5-phosphate. ATP + N-Acetyl-L-glutamate <=> ADP + N-Acetyl-L-glutamate 5-phosphate (R02649, EC 2.7.2.8). Catalysed by acetylglutamate kinase: argB (V8F66_02355).
- L-Glutamate + L-Aspartate 4-semialdehyde <=> 2-Oxoglutarate + L-2,4-Diaminobutanoate (R06977, EC 2.6.1.76). Catalysed by diaminobutyrate-2-oxoglutarate transaminase: ectB (V8F66_10770).
- Uroporphyrinogen I <=> Coproporphyrinogen I. Uroporphyrinogen I <=> Coproporphyrinogen I + 4 CO2 (R04972, EC 4.1.1.37). Catalysed by uroporphyrinogen decarboxylase: hemE.
- Heme <=> Heme O. Heme + H2O + trans,trans-Farnesyl diphosphate <=> Heme O + Diphosphate (R07411, EC 2.5.1.141). Catalysed by heme o synthase: cyoE (V8F66_05130), cyoE (V8F66_11470).
- Heme O <=> Heme A. Heme O + H2O + 2 Acceptor <=> Heme A + 2 Reduced acceptor (R07412, EC 1.17.99.9). Catalysed by heme a synthase: V8F66_11475.
- 3-Phospho-D-glycerate <=> 3-Phospho-D-glyceroyl phosphate. ATP + 3-Phospho-D-glycerate <=> ADP + 3-Phospho-D-glyceroyl phosphate (R01512, EC 2.7.2.3). Catalysed by phosphoglycerate kinase: V8F66_01790.
- 3-Phospho-D-glycerate <=> 3-Phosphonooxypyruvate. 3-Phospho-D-glycerate + NAD+ <=> 3-Phosphonooxypyruvate + NADH + H+ (R01513, EC 1.1.1.95). Catalysed by D-3-phosphoglycerate dehydrogenase / 2-oxoglutarate reductase: V8F66_14575, serA (V8F66_20135).
- L-Serine <=> Pyruvate. L-Serine <=> Pyruvate + Ammonia (R00220, EC 4.3.1.17, 4.3.1.19). Catalysed by L-serine dehydratase: V8F66_15655, V8F66_19365; threonine dehydratase: ilvA (V8F66_00115).
- L-Serine <=> O-Phospho-L-serine. O-Phospho-L-serine + H2O <=> L-Serine + Orthophosphate (R00582, EC 3.1.3.3). Catalysed by phosphoserine phosphatase: serB (V8F66_07870).
- O-Phospho-L-serine <=> 3-Phosphonooxypyruvate. O-Phospho-L-serine + 2-Oxoglutarate <=> 3-Phosphonooxypyruvate + L-Glutamate (R04173, EC 2.6.1.52). Catalysed by phosphoserine aminotransferase: serC (V8F66_10025).
- L-Cystathionine <=> L-Homocysteine. L-Cystathionine + H2O <=> L-Homocysteine + Ammonia + Pyruvate (R01286, EC 4.4.1.13). Catalysed by cysteine-S-conjugate beta-lyase: V8F66_01970.
- L-Homocysteine <=> L-Methionine. 5-Methyltetrahydrofolate + L-Homocysteine <=> Tetrahydrofolate + L-Methionine (R00946, EC 2.1.1.13). Catalysed by 5-methyltetrahydrofolate--homocysteine methyltransferase: metH (V8F66_10835).
- 2-(2'-Methylthio)ethylmalic acid <=> 3-(2'-Methylthio)ethylmalic acid (R08620, EC 4.2.1.170). Catalysed by 3-isopropylmalate/(R)-2-methylmalate dehydratase large subunit: leuC.
- 2-Oxo-5-methylthiopentanoic acid <=> Homomethionine. 2-Oxo-5-methylthiopentanoic acid + L-Amino acid <=> Homomethionine + 2-Oxo acid (R08622, EC 2.6.1.-). Catalysed by branched-chain amino acid aminotransferase: V8F66_01600, V8F66_02670, V8F66_03270.
- L-Homocysteine <=> L-Methionine. 5-Methyltetrahydropteroyltri-L-glutamate + L-Homocysteine <=> Tetrahydropteroyltri-L-glutamate + L-Methionine (R04405, EC 2.1.1.14). Catalysed by 5-methyltetrahydropteroyltriglutamate--homocysteine methyltransferase: metE (V8F66_16880).
- D-Glycerate <=> 2-Phospho-D-glycerate. D-Glycerate + ATP <=> 2-Phospho-D-glycerate + ADP (R08572, EC 2.7.1.165). Catalysed by glycerate 2-kinase: V8F66_15135, V8F66_17040.
- 2-Phospho-D-glycerate <=> Phosphoenolpyruvate. 2-Phospho-D-glycerate <=> Phosphoenolpyruvate + H2O (R00658, EC 4.2.1.11). Catalysed by enolase 1/2/3: eno (V8F66_03605), eno (V8F66_15115).
- 2-Phospho-D-glycerate <=> 3-Phospho-D-glycerate (R01518, EC 5.4.2.12). Catalysed by 2,3-bisphosphoglycerate-independent phosphoglycerate mutase: gpmI (V8F66_00165).
- Ammonia <=> Carbamoyl phosphate. ATP + Ammonia + HCO3- <=> ADP + Carbamoyl phosphate + H2O (R00150, EC 2.7.2.2). Catalysed by carbamate kinase: arcC (V8F66_14770).
- Ammonia <=> L-Glutamine. L-Glutamine + H2O <=> L-Glutamate + Ammonia (R00256, EC 3.5.1.2, 6.3.5.5). Catalysed by glutaminase: V8F66_12435; carbamoyl-phosphate synthase large subunit: carB; carbamoyl-phosphate synthase small subunit: carA.
- L-Proline <=> (S)-1-Pyrroline-5-carboxylate. L-Proline + NAD+ <=> (S)-1-Pyrroline-5-carboxylate + NADH + H+ (R01248, EC 1.5.1.2). Catalysed by pyrroline-5-carboxylate reductase: proC (V8F66_01710).
- L-Proline <=> (S)-1-Pyrroline-5-carboxylate. L-Proline + NADP+ <=> (S)-1-Pyrroline-5-carboxylate + NADPH + H+ (R01251, EC 1.5.1.2). Catalysed by pyrroline-5-carboxylate reductase: proC.
- L-Proline <=> (S)-1-Pyrroline-5-carboxylate. L-Proline + Quinone <=> (S)-1-Pyrroline-5-carboxylate + Hydroquinone (R01253, EC 1.5.5.2). Catalysed by RHH-type transcriptional regulator, proline utilization regulon repressor / proline dehydrogenase / delta 1-pyrroline-5-carboxylate dehydrogenase: putA (V8F66_12900).
- ATP + Glycerol <=> ADP + sn-Glycerol 3-phosphate (R00847, EC 2.7.1.30). Catalysed by glycerol kinase: glpK (V8F66_09450).
- Links D-Glyceraldehyde and D-Glycerate. D-Glyceraldehyde + NAD+ + H2O <=> D-Glycerate + NADH + H+ (R01752, EC 1.2.1.3). Catalysed by aldehyde dehydrogenase (NAD+): V8F66_14260, V8F66_18910, V8F66_21485.
- CDP-diacylglycerol <=> Phosphatidylserine. CDP-diacylglycerol + L-Serine <=> CMP + Phosphatidylserine (R01800, EC 2.7.8.8). Catalysed by CDP-diacylglycerol---serine O-phosphatidyltransferase: pssA (V8F66_17455).
- Phosphatidylserine <=> Phosphatidylethanolamine. Phosphatidylserine <=> Phosphatidylethanolamine + CO2 (R02055, EC 4.1.1.65). Catalysed by phosphatidylserine decarboxylase: asd (V8F66_08030).
- Phosphatidate <=> CDP-diacylglycerol. CTP + Phosphatidate <=> Diphosphate + CDP-diacylglycerol (R01799, EC 2.7.7.41). Catalysed by phosphatidate cytidylyltransferase: V8F66_02480.
- CDP-diacylglycerol <=> Phosphatidylcholine. CDP-diacylglycerol + Choline <=> CMP + Phosphatidylcholine (R05794, EC 2.7.8.24). Catalysed by phosphatidylcholine synthase: pcsA (V8F66_18430).
- Phosphatidate <=> 1-Acyl-sn-glycerol 3-phosphate. Phosphatidate + CoA <=> 1-Acyl-sn-glycerol 3-phosphate + Acyl-CoA (R02241, EC 2.3.1.51). Catalysed by 1-acyl-sn-glycerol-3-phosphate acyltransferase: V8F66_00530.
- 1,2-Diacyl-sn-glycerol <=> Phosphatidate. ATP + 1,2-Diacyl-sn-glycerol <=> ADP + Phosphatidate (R02240, EC 2.7.1.107). Catalysed by diacylglycerol kinase (ATP): V8F66_09545, V8F66_16940.
